A KEGG organism pathway
Organism: Allobosea sp. F3-2 (Prokaryotes > Bacteria > Alphaproteobacteria > Allobosea)
The steps and any description are KEGG's general ones. This genome's genes are matched to them by orthology.

[Reactions]
  Phosphonoacetate => Acetate. Phosphonoacetate + H2O <=> Acetate + Orthophosphate (R00318, EC 3.11.1.2). Catalysed by phosphonoacetate hydrolase: FQV39_06790.
  Methylphosphonate => alpha-D-Ribose 1-methylphosphonate 5-triphosphate. ATP + Methylphosphonate <=> alpha-D-Ribose 1-methylphosphonate 5-triphosphate + Adenine (R10185, EC 2.7.8.37). Catalysed by alpha-D-ribose 1-methylphosphonate 5-triphosphate synthase subunit PhnL: phnL (FQV39_17625); alpha-D-ribose 1-methylphosphonate 5-triphosphate synthase subunit PhnI: FQV39_17610; alpha-D-ribose 1-methylphosphonate 5-triphosphate synthase subunit PhnH: phnH (FQV39_17605); alpha-D-ribose 1-methylphosphonate 5-triphosphate synthase subunit PhnG: phnG (FQV39_17600).
  alpha-D-Ribose 1-methylphosphonate 5-triphosphate => alpha-D-Ribose 1-methylphosphonate 5-phosphate. alpha-D-Ribose 1-methylphosphonate 5-triphosphate + H2O <=> alpha-D-Ribose 1-methylphosphonate 5-phosphate + Diphosphate (R10186, EC 3.6.1.63). Catalysed by alpha-D-ribose 1-methylphosphonate 5-triphosphate diphosphatase: FQV39_26005, FQV39_17630.
  alpha-D-Ribose 1-methylphosphonate 5-phosphate => Methane + alpha-D-Ribose 1,2-cyclic phosphate 5-phosphate. alpha-D-Ribose 1-methylphosphonate 5-phosphate + S-Adenosyl-L-methionine + Reduced acceptor <=> alpha-D-Ribose 1,2-cyclic phosphate 5-phosphate + Methane + L-Methionine + 5'-Deoxyadenosine + Acceptor (R10204, EC 4.7.1.1). Catalysed by alpha-D-ribose 1-methylphosphonate 5-phosphate C-P lyase: FQV39_17615.
  alpha-D-Ribose 1,2-cyclic phosphate 5-phosphate => D-Ribose 1,5-bisphosphate. alpha-D-Ribose 1,2-cyclic phosphate 5-phosphate + H2O <=> D-Ribose 1,5-bisphosphate (R10205, EC 3.1.4.55). Catalysed by phosphoribosyl 1,2-cyclic phosphate phosphodiesterase: FQV39_02980.

The pathway described above: Phosphonate and phosphinate metabolism - Allobosea sp. F3-2
KEGG pathway bof00440
Class: Metabolism > Metabolism of other amino acids
